Peptide metabolism in Helicobacter pylori HP250ASi
Subsystem of AGORA2 Helicobacter pylori HP250ASi, a genome-scale metabolic model of Helicobacter pylori HP250ASi, version 2.01. It holds 18 reactions and 3 genes.
Reactions are grouped by the subsystem they have in other AGORA2 strains.

1. Hydrolysis of L-alanyl-L-aspartate, EC 3.4.11.23
   L-alanyl-L-aspartate + H2O <=> L-alanine + L-aspartate  (cytoplasm)
   Genes: WP_001018132.1 or HMPREF1441_RS01790 or HMPREF1441_RS02930

2. Hydrolysis of L-alanyl-L-glutamine, EC 3.4.11.23
   L-alanyl-L-glutamine + H2O <=> L-alanine + L-glutamine  (cytoplasm)
   Genes: HMPREF1441_RS01790 or WP_001018132.1 or HMPREF1441_RS02930

3. Hydrolysis of L-alanyl-L-glutamate, EC 3.4.11.23
   L-alanyl-L-glutamate + H2O <=> L-alanine + L-glutamate  (cytoplasm)
   Genes: HMPREF1441_RS01790 or WP_001018132.1 or HMPREF1441_RS02930

4. Hydrolysis of L-alanylglycine, EC 3.4.11.23
   L-alanylglycine + H2O <=> L-alanine + Glycine  (cytoplasm)
   Genes: HMPREF1441_RS01790 or WP_001018132.1 or HMPREF1441_RS02930

5. Hydrolysis of L-alanyl-L-histidine, EC 3.4.11.23
   L-alanyl-L-histidine + H2O <=> L-alanine + L-histidine  (cytoplasm)
   Genes: WP_001018132.1 or HMPREF1441_RS01790 or HMPREF1441_RS02930

6. Hydrolysis of L-alanyl-L-leucine, EC 3.4.11.23
   L-alanyl-L-leucine + H2O <=> L-alanine + L-leucine  (cytoplasm)
   Genes: WP_001018132.1 or HMPREF1441_RS01790 or HMPREF1441_RS02930

7. Hydrolysis of L-alanyl-L-threonine, EC 3.4.11.23
   L-alanyl-L-threonine + H2O <=> L-alanine + L-threonine  (cytoplasm)
   Genes: HMPREF1441_RS01790 or WP_001018132.1 or HMPREF1441_RS02930

8. Hydrolysis of L-methionyl-L-alanine, EC 3.4.11.23
   H2O + L-methionyl-L-alanine <=> L-alanine + L-methionine  (cytoplasm)
   Genes: WP_001018132.1 or HMPREF1441_RS01790 or HMPREF1441_RS02930

9. Hydrolysis of Glycyl-L-methionine, EC 3.4.11.23
   Glycyl-L-methionine + H2O <=> Glycine + L-methionine  (cytoplasm)
   Genes: WP_001018132.1 or HMPREF1441_RS01790 or HMPREF1441_RS02930

10. Hydrolysis of Glycyl-L-asparagine, EC 3.4.11.23
   Glycyl-L-asparagine + H2O <=> L-asparagine + Glycine  (cytoplasm)
   Genes: HMPREF1441_RS01790 or WP_001018132.1 or HMPREF1441_RS02930

11. Hydrolysis of Glycyl-L-aspartate, EC 3.4.11.23
   Glycyl-L-aspartate + H2O <=> L-aspartate + Glycine  (cytoplasm)
   Genes: HMPREF1441_RS01790 or WP_001018132.1 or HMPREF1441_RS02930

12. Hydrolysis of Glycyl-L-glutamine, EC 3.4.11.23
   Glycyl-L-glutamine + H2O <=> L-glutamine + Glycine  (cytoplasm)
   Genes: HMPREF1441_RS01790 or WP_001018132.1 or HMPREF1441_RS02930

13. Hydrolysis of Glycyl-L-glutamate, EC 3.4.11.23
   Glycyl-L-glutamate + H2O <=> L-glutamate + Glycine  (cytoplasm)
   Genes: WP_001018132.1 or HMPREF1441_RS01790 or HMPREF1441_RS02930

14. Hydrolysis of Glycylleucine, EC 3.4.11.2
   Glycylleucine + H2O <=> Glycine + L-leucine  (cytoplasm)
   Genes: WP_001018132.1 or HMPREF1441_RS01790 or HMPREF1441_RS02930

15. Hydrolysis of Glycylphenylalanine, EC 3.4.11.2
   Glycylphenylalanine + H2O <=> Glycine + L-phenylalanine  (cytoplasm)
   Genes: WP_001018132.1 or HMPREF1441_RS01790 or HMPREF1441_RS02930

16. Hydrolysis of Prolylglycine, EC 3.4.13.18
   Glycylproline + H2O <=> Glycine + L-proline  (cytoplasm)
   Genes: WP_001018132.1 or HMPREF1441_RS01790 or HMPREF1441_RS02930

17. Hydrolysis of Glycyl-L-tyrosine, EC 3.4.11.23
   Glycyl-L-tyrosine + H2O <=> Glycine + L-tyrosine  (cytoplasm)
   Genes: WP_001018132.1 or HMPREF1441_RS01790 or HMPREF1441_RS02930

18. Gly-Cys aminopeptidase
   Gly-Cys + H2O => L-cysteine + Glycine  (cytoplasm)
   Genes: WP_001018132.1 or HMPREF1441_RS01790 or HMPREF1441_RS02930